Phenylalanine metabolism in an organism or community that the file does not name
Subsystem of Desulfovibrio_8 (cgj-tang/MAMBO_MCMC_run), a genome-scale metabolic model of an organism or community that the file does not name. It holds 3 reactions and 6 genes.
The model file names no subsystems; reactions are grouped by the subsystem or pathway that their identifiers have in BiGG, VMH, KEGG or MetaCyc, so a group may be only a fragment of its pathway.

1. L-Phenylalanine carboxy-lyase, EC 4.1.1.28, 4.1.1.53
   L-Phenylalanine + H+ => CO2 + Phenethylamine  (cytosol_0)
   Genes: kb|g.3574.peg.2012

2. acetaldehyde:NAD+ oxidoreductase (CoA-acetylating), EC 1.2.1.10
   NAD + CoA + Acetaldehyde <=> NADH + Acetyl-CoA + H+  (cytosol_0)
   Genes: (kb|g.3574.peg.2095) or (kb|g.3574.peg.2706) or (kb|g.3574.peg.1984)

3. L-Phenylalanine:2-oxoglutarate aminotransferase, EC 2.6.1.1, 2.6.1.5, 2.6.1.57
   2-Oxoglutarate + L-Phenylalanine <=> L-Glutamate + Phenylpyruvate  (cytosol_0)
   Genes: (kb|g.3574.peg.2294) or ((kb|g.3574.peg.3342) and (kb|g.3574.peg.3342))

Genes: kb|g.3574.peg.2012, kb|g.3574.peg.2095, kb|g.3574.peg.2706, kb|g.3574.peg.1984, kb|g.3574.peg.2294, kb|g.3574.peg.3342